Cardiolipin Biosynthesis CL(18:1(11Z)/20:4(5Z,8Z,11Z,14Z)/20:4(5Z,8Z,11Z,14Z)/22:6(4Z,7Z,10Z,13Z,16Z,19Z)) (SMP0078940, PW079956)

Organism: Bos taurus
Category: Metabolic

Description
Cardiolipin (CL) is an important component of the inner mitochondrial membrane where it constitutes about 20% of the total lipid composition. It is essential for the optimal function of numerous enzymes that are involved in mitochondrial energy metabolism. (Wikipedia) Cardiolipin biosynthesis occurs mainly in the mitochondria, but there also exists an alternative synthesis route for CDP-diacylglycerol that takes place in the endoplasmic reticulum. This second route may supplement this pathway. All membrane-localized enzymes are coloured dark green in the image. First, dihydroxyacetone phosphate (or glycerone phosphate) from glycolysis is used by the cytosolic enzyme glycerol-3-phosphate dehydrogenase [NAD(+)] to synthesize sn-glycerol 3-phosphate. Second, the mitochondrial outer membrane enzyme glycerol-3-phosphate acyltransferase esterifies an acyl-group to the sn-1 position of sn-glycerol 3-phosphate to form 1-acyl-sn-glycerol 3-phosphate (lysophosphatidic acid or LPA). Third, the enzyme 1-acyl-sn-glycerol-3-phosphate acyltransferase converts LPA into phosphatidic acid (PA or 1,2-diacyl-sn-glycerol 3-phosphate) by esterifying an acyl-group to the sn-2 position of the glycerol backbone. PA is then transferred to the inner mitochondrial membrane to continue cardiolipin synthesis. Fourth, magnesium-dependent phosphatidate cytidylyltransferase catalyzes the conversion of PA into CDP-diacylglycerol. Fifth, CDP-diacylglycerol--glycerol-3-phosphate 3-phosphatidyltransferase synthesizes phosphatidylglycerophosphate (PGP). Sixth, phosphatidylglycerophosphatase and protein-tyrosine phosphatase dephosphorylates PGP to form phosphatidylglycerol (PG). Last, cardiolipin synthase catalyzes the synthesis of cardiolipin by transferring a phosphatidyl group from a second CDP-diacylglycerol to PG. It requires a divalent metal cation cofactor.

Steps
1. NADH + Dihydroxyacetone phosphate + Hydrogen Ion => NAD + Glycerol 3-phosphate; catalyst: Glycerol-3-phosphate dehydrogenase [NAD(+)], cytoplasmic (GPD1)
2. Glycerol 3-phosphate + cis-Vaccenoyl-CoA => Coenzyme A + LPA(18:1(11Z)/0:0); catalyst: Dihydroxyacetone phosphate acyltransferase (GNPAT)
3. Arachidonyl-CoA + LPA(18:1(11Z)/0:0) => Coenzyme A + PA(18:1(11Z)/20:4(5Z,8Z,11Z,14Z)); catalyst: 1-acyl-sn-glycerol-3-phosphate acyltransferase delta (AGPAT4)
4. Transport: PA(18:1(11Z)/20:4(5Z,8Z,11Z,14Z)) [Mitochondrial Outer Membrane] => PA(18:1(11Z)/20:4(5Z,8Z,11Z,14Z)) [Mitochondrial Inner Membrane]
5. Cytidine triphosphate + PA(18:1(11Z)/20:4(5Z,8Z,11Z,14Z)) => CDP-DG(18:1(11Z)/20:4(5Z,8Z,11Z,14Z)) + Pyrophosphate; catalyst: Phosphatidate cytidylyltransferase 2 (CDS2); EC 2.7.7.41
6. CDP-DG(18:1(11Z)/20:4(5Z,8Z,11Z,14Z)) + Glycerol 3-phosphate => Cytidine monophosphate + PGP(18:1(11Z)/20:4(5Z,8Z,11Z,14Z)); catalyst: CDP-diacylglycerol--glycerol-3-phosphate 3-phosphatidyltransferase, mitochondrial (PGS1); EC 2.7.8.5
7. Water + PGP(18:1(11Z)/20:4(5Z,8Z,11Z,14Z)) => PG(18:1(11Z)/20:4(5Z,8Z,11Z,14Z)) + Phosphate; catalyst: Protein tyrosine phosphatase, mitochondrial 1 (PTPMT1)
8. CDP-DG(20:4(5Z,8Z,11Z,14Z)/22:6(4Z,7Z,10Z,13Z,16Z,19Z)) + PG(18:1(11Z)/20:4(5Z,8Z,11Z,14Z)) => Cytidine monophosphate + CL(18:1(11Z)/20:4(5Z,8Z,11Z,14Z)/20:4(5Z,8Z,11Z,14Z)/22:6(4Z,7Z,10Z,13Z,16Z,19Z)); catalyst: CRLS1 protein (CRLS1)

Linked pathways
Glycolysis via Dihydroxyacetone phosphate

Proteins
Glycerol-3-phosphate dehydrogenase [NAD(+)], cytoplasmic (GPD1, Q5EA88); Phosphatidate cytidylyltransferase 2 (CDS2, A0JNC1); Dihydroxyacetone phosphate acyltransferase (GNPAT, A4IF87); CDP-diacylglycerol--glycerol-3-phosphate 3-phosphatidyltransferase, mitochondrial (PGS1, Q2KJ28); CRLS1 protein (CRLS1, A5PJS7); Protein tyrosine phosphatase, mitochondrial 1 (PTPMT1, Q2NKZ7); 1-acyl-sn-glycerol-3-phosphate acyltransferase delta (AGPAT4, Q5E9R2)

Metabolites
Arachidonyl-CoA; CDP-DG(18:1(11Z)/20:4(5Z,8Z,11Z,14Z)); CDP-DG(20:4(5Z,8Z,11Z,14Z)/22:6(4Z,7Z,10Z,13Z,16Z,19Z)); CL(18:1(11Z)/20:4(5Z,8Z,11Z,14Z)/20:4(5Z,8Z,11Z,14Z)/22:6(4Z,7Z,10Z,13Z,16Z,19Z)); Coenzyme A; Cytidine monophosphate; Cytidine triphosphate; Dihydroxyacetone phosphate; Glycerol 3-phosphate; Hydrogen Ion; LPA(18:1(11Z)/0:0); NAD; NADH; PA(18:1(11Z)/20:4(5Z,8Z,11Z,14Z)); PG(18:1(11Z)/20:4(5Z,8Z,11Z,14Z)); PGP(18:1(11Z)/20:4(5Z,8Z,11Z,14Z)); Phosphate; Pyrophosphate; Water; cis-Vaccenoyl-CoA